Galactose metabolism in Yersinia frederiksenii ATCC 33641
Subsystem of AGORA 1.03 Yersinia frederiksenii ATCC 33641, a genome-scale metabolic model of Yersinia frederiksenii ATCC 33641. It holds 9 reactions and 12 genes.

- 2-Dehydro-3-deoxy-D-galactonate 6-phosphate <=> Glyceraldehyde 3-phosphate + pyruvate in the cytosol. 2-dehydro-3-deoxy-6-phosphogalactonate aldolase (EC 4.1.2.21, 4.1.2.55), encoded by g.1009.peg.1223.
- D-Tagatose 1,6-biphosphate <=> Dihydroxyacetone phosphate + Glyceraldehyde 3-phosphate in the cytosol. Tagatose-bisphosphate aldolase (EC 4.1.2.40), encoded by g.1009.peg.3380 or g.1009.peg.3326.
- 6-Phospho-D-galactose <=> D-Tagatose 6-phosphate in the cytosol. galactose-6-phosphate isomerase, encoded by g.1009.peg.2739.
- D-Galactonate => 2-Dehydro-3-deoxy-D-galactonate + H2O in the cytosol. galactonate dehydratase (EC 4.2.1.140, 4.2.1.6), encoded by g.1009.peg.4234 or g.1009.peg.4234.
- D-Glucose 1-phosphate + H+ + UTP <=> Diphosphate + UDPglucose in the cytosol. UTP-Glucose-1-Phosphate Uridylyltransferase, encoded by g.1009.peg.3750 or g.1009.peg.3118.
- UDPglucose <=> UDP-D-galactose(2-) in the cytosol. UDPglucose 4-Epimerase (EC 5.1.3.2), encoded by g.1009.peg.71 or g.1009.peg.1670.
- (2R,3R,4S,5R,6R)-3,4,5-trihydroxy-6-(hydroxymethyl)oxan-2-yl phosphate + H+ + UTP <=> Diphosphate + UDP-D-galactose(2-) in the cytosol. Galactose-1-Phosphate Uridylyltransferase (EC 2.7.7.10, 2.7.7.64), encoded by g.1009.peg.1805.
- H2O + Lactose => D-Galactose + D-glucose in the cytosol. b-galactosidase (EC 3.2.1.108, 3.2.1.23), encoded by g.1009.peg.3489 or g.1009.peg.3489.
- ATP + D-Galactose => ADP + (2R,3R,4S,5R,6R)-3,4,5-trihydroxy-6-(hydroxymethyl)oxan-2-yl phosphate + H+ in the cytosol. Galactokinase, encoded by g.1009.peg.1876.

Genes: g.1009.peg.1223, g.1009.peg.2739, g.1009.peg.4234, g.1009.peg.1876, g.1009.peg.1805, g.1009.peg.3750, g.1009.peg.3118, g.1009.peg.3489, g.1009.peg.3380, g.1009.peg.3326, g.1009.peg.71, g.1009.peg.1670